Various types of N-glycan biosynthesis in Pyrococcus furiosus COM1
Subsystem of Path2Models BMID000000142275, a genome-scale metabolic model of Pyrococcus furiosus COM1. It holds 1 reaction and 2 genes.
The model assigns no subsystems; reactions are grouped by the KEGG pathway of their KEGG reaction, so a group may be only a fragment of its pathway. Arrows are two-way because the pipeline did not curate directions.

1. R05976_c (MNXR36248_i), EC 2.4.99.18
   Dolichyl diphosphate + MNXM9288 <-> Protein asparagine + MNXM9308  (intracellular)
   Genes: PFC_RS01160 [PFC_01140] or PFC_RS07315 [PFC_07420]
   KEGG R05976

Genes: PFC_RS01160, PFC_RS07315